One subsystem of Pelethosoma_merdigallinarum_corn_gapFilled_adapted (ParkinsonLab/Chicken_microbiome), a genome-scale metabolic model of an organism or community that the file does not name: 11 reactions and 2 genes.
The model file names no subsystems; reactions are grouped by the subsystem or pathway that their identifiers have in BiGG, VMH, KEGG or MetaCyc, so a group may be only a fragment of its pathway.

reaction | equation | compartment | EC | gene rule | PMID
Adenosine:phosphate alpha-D-ribosyltransferase | Phosphate + Adenosine <=> Ribose 1-phosphate + Adenine | cytosol | 2.4.2.1 | k141_257_9770_9075 | -
Deoxyadenosine:orthophosphate ribosyltransferase | Phosphate + Deoxyadenosine <=> Adenine + deoxyribose-1-phosphate | cytosol | 2.4.2.1 | k141_257_9770_9075 | -
Deoxyguanosine:orthophosphate ribosyltransferase | Phosphate + Deoxyguanosine <=> deoxyribose-1-phosphate + Guanine | cytosol | 2.4.2.2, 2.4.2.4 | k141_257_9770_9075 or k141_383_5959_4775 | -
guanosine:phosphate alpha-D-ribosyltransferase | Phosphate + Guanosine <=> Ribose 1-phosphate + Guanine | cytosol | 2.4.2.1 | k141_257_9770_9075 | -
inosine:phosphate alpha-D-ribosyltransferase | Phosphate + Inosine <=> Ribose 1-phosphate + HYXN | cytosol | 2.4.2.1 | k141_257_9770_9075 | -
Deoxyinosine:orthophosphate ribosyltransferase | Phosphate + Deoxyinosine <=> deoxyribose-1-phosphate + HYXN | cytosol | 2.4.2.2, 2.4.2.4 | k141_257_9770_9075 or k141_383_5959_4775 | -
deoxyuridine:orthophosphate 2-deoxy-D-ribosyltransferase | Phosphate + Deoxyuridine <=> Uracil + deoxyribose-1-phosphate | cytosol | 2.4.2.2, 2.4.2.4 | k141_257_9770_9075 or k141_383_5959_4775 | -
purine-nucleoside:phosphate ribosyltransferase | Phosphate + Nebularine <=> Ribose 1-phosphate + Purine | cytosol | 2.4.2.1 | k141_257_9770_9075 | -
N-Ribosylnicotinamide:orthophosphate ribosyltransferase | Phosphate + N-Ribosylnicotinamide => H+ + Ribose 1-phosphate + Nicotinamide | cytosol | 2.4.2.1 | k141_257_9770_9075 | -
Nicotinate D-ribonucleoside:orthophosphate ribosyltransferase | Phosphate + Nicotinate D-ribonucleoside => H+ + Ribose 1-phosphate + Niacin | cytosol | 2.4.2.1 | k141_257_9770_9075 | -
Xanthosine:orthophosphate ribosyltransferase | Phosphate + Xanthosine => Ribose 1-phosphate + XAN | cytosol | 2.4.2.1 | k141_257_9770_9075 | -

Genes: k141_257_9770_9075, k141_383_5959_4775

Subsystem: PWY-8440